AGORA2 Escherichia coli NE037: Sulfur metabolism
Organism: Escherichia coli NE037
12 reactions and 21 genes.

1. S-Alkyl-L-cysteine S-oxide alkyl-sulfenate-lyase (ACOASL)
   S-Alkyl-L-cysteine S-oxide <-> 2-aminoacrylic acid + Alkyl sulfenate  (cytosol)
   Genes: WP_001302355.1 or BE98_RS22480

2. thiol-containing-reductant:hydroperoxide oxidoreductase (H2O2OR)
   2 Aryl thiol + Hydroperoxide <-> H2O + alcohol + Oxidized thiol-containing reductant (R-S-S-R)  (cytosol)
   Genes: WP_000152320.1 or WP_001068682.1

3. S-Methyl-3-phospho-1-thio-D-glycerate phosphohydrolase (MPTGPH)
   H2O + S-Methyl-3-phospho-1-thio-D-glycerate <-> H+ + S-Methyl-1-thio-D-glycerate + phosphate  (cytosol)
   Genes: BE98_RS24275 or WP_000032691.1

4. Sulfoacetaldehyde acetyltransferase (SACALDACT), EC 2.3.3.15
   phosphate + Sulfoacetaldehyde -> Acetyl phosphate + H+ + Sulfite  (cytosol)
   Genes: BE98_RS03690 or WP_001285914.1

5. sulfite reductase (NADPH2) (SULRi), EC 1.8.1.2
   5 H+ + 3 NADPH + Sulfite -> 3 H2O + Hydrogen sulfide + 3 NADP+  (cytosol)
   Genes: 1005484.3.3845_14.peg or 1005484.3.3846_15.peg

6. Thiosulfate thiol sulfurtransferase (TSULST)
   2 Reduced glutathione + thiosulfate(2-) <-> Oxidized glutathione + Hydrogen sulfide + Sulfite  (cytosol)
   Genes: WP_000144581.1

7. Thiosulfate Sulfurtransferase (THSFST), EC 2.8.1.1
   hydrogen cyanide + thiosulfate(2-) <-> H+ + Sulfite + thiocyanate  (cytosol)
   Genes: BE98_RS24485

8. Sulfate adenyltransferase (SADT2), EC 2.7.7.4
   ATP + GTP + H2O + sulfate -> 5-adenylyl sulfate(2-) + GDP + phosphate + Diphosphate  (cytosol)
   Genes: (WP_000372111.1 or BE98_RS21005) and BE98_RS21000

9. Taurine dioxygenase (TAUDO), EC 1.14.11.17
   2-Oxoglutarate + O2 + Taurine -> Aminoacetaldehyde + CO2 + H+ + Sulfite + Succinate  (cytosol)
   Genes: BE98_RS03870

10. FMN-dependent monooxygenase taurine (TFMO2)
   Reduced FMN + O2 + Taurine -> Aminoacetaldehyde + FMN + H2O + H+ + Sulfite  (cytosol)
   Genes: WP_000055981.1 or BE98_RS07220

11. AMP,sulfite:thioredoxin-disulfide oxidoreductase(adenosine-5-phosphosulfate-forming) (PAAMOR), EC 1.8.4.10
   H2O + Phosphoadenosine phosphosulfate + Reduced thioredoxin -> AMP + 2 H+ + phosphate + Sulfite + Oxidized thioredoxin  (cytosol)
   Genes: BE98_RS21060 and unknown gene

12. Thioredoxin reductase (EC 1.8.1.9) (TRDRr)
   H+ + NADPH + Oxidized thioredoxin <-> NADP+ + Reduced thioredoxin  (cytosol)
   Genes: WP_000537418.1 or BE98_RS06990

Genes: WP_001302355.1, BE98_RS22480, WP_000152320.1, WP_001068682.1, BE98_RS24275, WP_000032691.1, BE98_RS21060, BE98_RS03690, WP_001285914.1, WP_000372111.1, BE98_RS21005, BE98_RS21000, 1005484.3.3845_14.peg, 1005484.3.3846_15.peg, BE98_RS03870, WP_000055981.1, BE98_RS07220, BE98_RS24485, WP_000537418.1, BE98_RS06990, WP_000144581.1